glutathione-mediated detoxification I in an organism or community that the file does not name
Subsystem of C_beijerinckii_13821 (DriesClose/Validation-PaRMMoSaHN), a genome-scale metabolic model of an organism or community that the file does not name. It holds 7 reactions and 5 genes.

1. L-Cysteine hydrogen-sulfide-lyase (deaminating; pyruvate-forming) (rxn00566_c0), EC 4.4.1.1, 4.2.1.15
   H2O + L-Cysteine → H+ + Pyruvate + NH3 + H2S  (cytosol)
   Genes: EGBHEG_14115 or EGBHEG_16955 or EGBHEG_23870 or EGBHEG_23875 or EGBHEG_25975

2. L-Cystine L-Cysteine-lyase (deaminating) (rxn01735_c0), EC 4.4.1.1, 4.2.1.15
   H2O + L-Cystine ⇌ Pyruvate + NH3 + Thiocysteine  (cytosol)
   Genes: EGBHEG_14115 or EGBHEG_16955 or EGBHEG_23870 or EGBHEG_23875 or EGBHEG_25975

3. Cystathionine L-homocysteine-lyase (deaminating) (rxn00950_c0), EC 4.4.1.13, 4.4.1.6, 4.4.1.8
   H2O + Cystathionine → Pyruvate + NH3 + Homocysteine  (cytosol)
   Genes: EGBHEG_16955 or EGBHEG_23870 or EGBHEG_23875 or EGBHEG_25975

4. Selenocystathionine L-homocysteine-lyase (deaminating) (rxn03379_c0), EC 4.4.1.13, 4.4.1.6, 4.4.1.8
   H2O + Selenocystathionine → Pyruvate + NH3 + Selenohomocysteine  (cytosol)
   Genes: EGBHEG_16955 or EGBHEG_23870 or EGBHEG_23875 or EGBHEG_25975

5. S-Alkyl-L-cysteine alkylthiol-lyase (deaminating) (rxn06282_c0), EC 4.4.1.13, 4.4.1.6, 4.4.1.8
   H2O + H+ + S-Alkyl-L-cysteine → Pyruvate + NH3 + Alkyl thiol  (cytosol)
   Genes: EGBHEG_16955 or EGBHEG_23870 or EGBHEG_23875 or EGBHEG_25975

6. RS-CH2-CH(NH3+)COO- thiol-lyase (deaminating) (rxn06404_c0), EC 4.4.1.13, 4.4.1.6, 4.4.1.8
   H2O + H+ + S-Aryl-L-cysteine → Pyruvate + NH3 + RSH  (cytosol)
   Genes: EGBHEG_16955 or EGBHEG_23870 or EGBHEG_23875 or EGBHEG_25975

7. L-cystathionine L-homocysteine-lyase (deaminating; pyruvate-forming) (rxn15166_c0), EC 4.4.1.13, 4.4.1.6, 4.4.1.8
   H2O + (2R)-2-azaniumyl-4-{[(2R)-2-azaniumyl-2-carboxylatoethyl]sulfanyl}butanoate → Pyruvate + NH3 + Homocysteine  (cytosol)
   Genes: EGBHEG_16955 or EGBHEG_23870 or EGBHEG_23875 or EGBHEG_25975